Amino sugar and nucleotide sugar metabolism - Nocardioides sp. S5-5
KEGG pathway nocs00520
Organism: Nocardioides sp. S5-5
Genes are placed on KEGG's reference pathway by orthology. The organism may not use every step.
Only part of this genome's gene assignments is listed here.
Class: Metabolism > Glycan biosynthesis and metabolism

## UDP-GlcNAc biosynthesis, prokaryotes, Fru-6P => UDP-GlcNAc (module M00909, complete in this genome)
1. D-Fructose 6-phosphate => D-Glucosamine 6-phosphate. L-Glutamine + D-Fructose 6-phosphate <=> L-Glutamate + D-Glucosamine 6-phosphate (R00768, EC 2.6.1.16). Catalysed by glutamine---fructose-6-phosphate transaminase (isomerizing): glmS (ACUP6Y_05235), glmS (ACUP6Y_23245).
2. D-Glucosamine 6-phosphate <=> alpha-D-Glucosamine 1-phosphate. Reaction R02060.
3. alpha-D-Glucosamine 1-phosphate => N-Acetyl-alpha-D-glucosamine 1-phosphate. Acetyl-CoA + alpha-D-Glucosamine 1-phosphate <=> CoA + N-Acetyl-alpha-D-glucosamine 1-phosphate (R05332, EC 2.3.1.157). Catalysed by bifunctional UDP-N-acetylglucosamine pyrophosphorylase / glucosamine-1-phosphate N-acetyltransferase: glmU (ACUP6Y_19750).
4. N-Acetyl-alpha-D-glucosamine 1-phosphate => UDP-N-acetyl-alpha-D-glucosamine. UTP + N-Acetyl-alpha-D-glucosamine 1-phosphate <=> Diphosphate + UDP-N-acetyl-alpha-D-glucosamine (R00416, EC 2.7.7.23). Catalysed by bifunctional UDP-N-acetylglucosamine pyrophosphorylase / glucosamine-1-phosphate N-acetyltransferase: glmU.

## Modules complete in this genome
  UDP-GlcNAc biosynthesis, prokaryotes, Fru-6P => UDP-GlcNAc (M00909)
